One subsystem of 283166.5 (emmamglass/PATHGENN), a genome-scale metabolic model of Bartonella henselae str. Houston-1: 13 reactions and 10 genes.
The model file names no subsystems; reactions are grouped by the subsystem or pathway that their identifiers have in BiGG, VMH, KEGG or MetaCyc, so a group may be only a fragment of its pathway.
The model names genes by KEGG entries, such as bhe:BH05070. These are probably homologs, not this organism's own genes.

- CoA + apo-ACP <=> Adenosine 3-5-bisphosphate + ACP in the cytosol. CoA:apo-[acyl-carrier-protein] pantetheinephosphotransferase (EC 2.7.8.-, 2.7.8.7), encoded by bhe:BH05070.
- 2 Pyruvate + H+ => CO2 + ALCTT in the cytosol. Acetolactate Synthase (EC 2.2.1.6), encoded by bhe:BH10920.
- NADPH + ALCTT + H+ <=> NADP + 2,3-Dihydroxy-isovalerate in the cytosol. 2,3-Dihydroxy-3-Methylbutanoate:Nadp+ Oxidoreductase (Isomerizing) (EC 1.1.1.86), encoded by bhe:BH10890.
- 2,3-Dihydroxy-isovalerate => H2O + 3-Methyl-2-oxobutanoate in the cytosol. 2,3-Dihydroxy-3-methylbutanoate hydro-lyase (EC 4.2.1.9), encoded by bhe:BH00980.
- H2O + 3-Methyl-2-oxobutanoate + 5-10-Methylenetetrahydrofolate <=> 2-Dehydropantoate + Tetrahydrofolate in the cytosol. 3-CH3-2-OXOBUTANOATE-OH-CH3-XFER-RXN (EC 2.1.2.11), encoded by bhe:BH05130.
- Pantetheine + ATP <=> Phosphopantetheine + ADP + H+ in the cytosol. ATP:pantothenate 4'-phosphotransferase (EC 2.7.1.33, 2.7.1.34), encoded by bhe:BH02050.
- Phosphopantetheine + ATP => Dephospho-CoA + PPi in the cytosol. Pantetheine-Phosphate Adenylyltransferase (EC 2.7.7.3), encoded by bhn:PRJBM_00980.
- ATP + Dephospho-CoA => ADP + CoA + H+ in the cytosol. Dephospho-Coa Kinase (EC 2.7.1.24), encoded by bhe:BH00040.
- H2O + Dephospho-CoA <=> AMP + 2 H+ + Phosphopantetheine in the cytosol. Dephospho-CoA nucleotidohydrolase (EC 3.6.1.9), encoded by bhe:BH07410.
- ATP + PAN <=> ADP + H+ + 4-phosphopantothenate in the cytosol. ATP:pantothenate 4'-phosphotransferase (EC 2.7.1.33), encoded by bhe:BH02050.
- 4-phosphopantothenate + CTP + L-Cysteine => PPi + CMP + 2 H+ + (R)-4'-Phosphopantothenoyl-L-cysteine in the cytosol. (R)-4'-Phosphopantothenate:L-Cysteine Ligase (EC 6.3.2.5), encoded by bhe:BH00380.
- (R)-4'-Phosphopantothenoyl-L-cysteine + H+ => CO2 + Phosphopantetheine in the cytosol. N-[(R)-4'-Phosphopantothenoyl]-L-cysteine carboxy-lyase (EC 4.1.1.36), encoded by bhe:BH00380.
- N-Pantothenoylcysteine + ATP <=> ADP + H+ + (R)-4'-Phosphopantothenoyl-L-cysteine in the cytosol. ATP:pantothenate 4'-phosphotransferase (EC 2.7.1.33), encoded by bhe:BH02050.

Subsystem: Pantothenate and CoA biosynthesis